Glycine and Serine Metabolism in an organism or community that the file does not name
Subsystem of SRR9205541.asm1 (Gibbons-Lab/2021_microbiome_course_data), a genome-scale metabolic model of an organism or community that the file does not name. It holds 14 reactions and 15 genes.
The model file names no subsystems; reactions are grouped by the subsystem or pathway that their identifiers have in BiGG, VMH, KEGG or MetaCyc, so a group may be only a fragment of its pathway.

reaction | equation | compartment | EC | gene rule | PMID
4-hydroxy-L-threonine aldolase | 4-Hydroxy-L-threonine ⇌ Glycolaldehyde + Glycine | cytosol | - | - | -
Glycine hydroxymethyltransferase, reversible | L-Serine + 5,6,7,8-Tetrahydrofolate ⇌ Glycine + H2O + 5,10-Methylenetetrahydrofolate | cytosol | 2.1.2.1 | k141_13_58 | -
Glycine C-acetyltransferase | Acetyl-CoA + Glycine ⇌ L-2-Amino-3-oxobutanoate + CoA | cytosol | 2.3.1.29, 2.3.1.37 | k141_50_65 | -
(S)-alpha-hydroxyglutarate dehydrogenase | (S)-2-Hydroxyglutarate + NAD+ ⇌ 2-Oxoglutarate + H+ + NADH | cytosol | 1.1.1.272, 1.1.1.399 | k141_19_182 | -
D-serine dehydrogenase | NADP+ + D-Serine ⇌ 2-Aminomalonate semialdehyde + H+ + NADPH | cytosol | - | k141_30_213 | -
L-serine dehydrogenase | NADP+ + L-Serine ⇌ 2-Aminomalonate semialdehyde + H+ + NADPH | cytosol | 1.1.1.276 | k141_30_213 | -
Homoserine dehydrogenase  NADH   irreversible | L-Aspartate 4-semialdehyde + H+ + NADH → L-Homoserine + NAD+ | cytosol | 1.1.1.3 | k141_65_128 | -
Phosphoglycerate dehydrogenase | 3-Phospho-D-glycerate + NAD+ → 3-Phosphohydroxypyruvate + H+ + NADH | cytosol | 1.1.1.95 | k141_19_182 or k141_29_55 or k141_65_117 or k141_65_159 | -
Phosphoserine transaminase | 3-Phosphohydroxypyruvate + L-Glutamate → 2-Oxoglutarate + O-Phospho-L-serine | cytosol | 2.6.1.52 | k141_65_160 | -
Phosphoserine phosphatase (L-serine) | H2O + O-Phospho-L-serine → Phosphate + L-Serine | cytosol | 3.1.3.3 | k141_65_218 | -
L-serine deaminase | L-Serine → Ammonium + Pyruvate | cytosol | 4.3.1.15, 4.3.1.17, 4.3.1.19 | k141_19_159 or k141_60_354 | -
Phospho-L-serine phosphatase (periplasmic) | H2O + O-Phospho-L-serine → Phosphate + L-Serine | periplasm | 3.1.3.3 | k141_4_4 | -
D-serine deaminase | D-Serine → Ammonium + Pyruvate | cytosol | 4.3.1.18 | k141_19_159 | -
L-threonine dehydrogenase | NAD+ + L-Threonine → L-2-Amino-3-oxobutanoate + H+ + NADH | cytosol | 1.1.1.103 | k141_30_23 or k141_60_165 | -

Genes: k141_19_182, k141_30_213, k141_13_58, k141_50_65, k141_65_128, k141_29_55, k141_65_117, k141_65_159, k141_65_160, k141_65_218, k141_4_4, k141_19_159, k141_60_354, k141_30_23, k141_60_165